Macromolecule biosynthesis in Neisseria gonorrhoeae FA 1090
Subsystem of Neisseria_gonorrhoeae_FA_1090_SEED_model (yw595/SEED), a genome-scale metabolic model of Neisseria gonorrhoeae FA 1090. It holds 3 reactions and 104 genes.

- -> Protein biosynthesis in the cytosol. Protein biosynthesis, encoded by peg.1431 and peg.560 and peg.562 and peg.608 and peg.1864 and peg.1544 and peg.1545 and peg.486 and peg.488 and peg.489 and peg.490 and peg.719 and peg.770 and peg.1228 and peg.494 and peg.1831 and peg.571 and peg.1411 and peg.343 and peg.345 and peg.346 and peg.115 and peg.1628 and peg.1506 and peg.1507 and peg.1565 and peg.1556 and peg.964 and peg.290 and peg.1466 and peg.1468 and peg.1469 and peg.1470 and peg.1954 and peg.1817 and peg.1818 and peg.1841 and peg.1842 and peg.1495 and peg.1496 and peg.1404 and peg.1591 and peg.1592 and peg.1593 and peg.1109 and peg.863 and peg.1742 and peg.1392 and peg.1914 and peg.1915 and peg.193 and peg.1510 and peg.473 and peg.192 and peg.131 and peg.1473 and peg.1474 and peg.1475 and peg.1476 and peg.1477 and peg.1478 and peg.1479 and peg.1480 and peg.1481 and peg.1482 and peg.1483 and peg.1484 and peg.1533 and peg.1534 and peg.1535 and peg.1536 and peg.1537 and peg.1538 and peg.1539 and peg.1540 and peg.1541.
- -> DNA replication in the cytosol. DNA replication, encoded by peg.1319 and peg.777 and peg.894 and peg.436 and peg.1621 and peg.1978 and peg.1111 and peg.173 and peg.537 and peg.815 and peg.316 and peg.504 and peg.1179 and peg.1421 and peg.1218 and peg.471 and peg.962.
- -> RNA transcription in the cytosol. RNA transcription, encoded by peg.1180 and peg.1549 and peg.1590 and peg.1073 and peg.129 and peg.377 and peg.1134 and peg.880 and peg.1564 and peg.1467 and peg.1930.

Genes: peg.1431, peg.560, peg.562, peg.608, peg.1864, peg.1544, peg.1545, peg.486, peg.488, peg.489, peg.490, peg.719, peg.770, peg.1228, peg.494, peg.1831, peg.571, peg.1411, peg.343, peg.345, peg.346, peg.115, peg.1628, peg.1506, peg.1507, peg.1565, peg.1556, peg.964, peg.290, peg.1466, peg.1468, peg.1469, peg.1470, peg.1954, peg.1817, peg.1818, peg.1841, peg.1842, peg.1495, peg.1496, peg.1404, peg.1591, peg.1592, peg.1593, peg.1109, peg.863, peg.1742, peg.1392, peg.1914, peg.1915, peg.193, peg.1510, peg.473, peg.192, peg.131, peg.1473, peg.1474, peg.1475, peg.1476, peg.1477, peg.1478, peg.1479, peg.1480, peg.1481, peg.1482, peg.1483, peg.1484, peg.1533, peg.1534, peg.1535, peg.1536, peg.1537, peg.1538, peg.1539, peg.1540, peg.1541, peg.1319, peg.777, peg.894, peg.436, peg.1621, peg.1978, peg.1111, peg.173, peg.537, peg.815, peg.316, peg.504, peg.1179, peg.1421, peg.1218, peg.471, peg.962, peg.1180, peg.1549, peg.1590, peg.1073, peg.129, peg.377, peg.1134, peg.880, peg.1564, peg.1467, peg.1930